One subsystem of conversion (pg42876/Formicicum_project), a genome-scale metabolic model of Pseudomonas putida KT2440: 9 reactions and 9 genes.
The model file names no subsystems; reactions are grouped by the subsystem or pathway that their identifiers have in BiGG, VMH, KEGG or MetaCyc, so a group may be only a fragment of its pathway.

reaction | equation | compartment | EC | gene rule | PMID
S-Adenosyl-L-methionine+Dihydrosirohydrochlorin=>H++Precorrin3A+S-Adenosyl-L-homocysteine | S-Adenosyl-L-methionine_C15H23N6O5S + Dihydrosirohydrochlorin_C42H41N4O16 -> Precorrin 3 A_C43H43N4O16 + S-Adenosyl-L-homocysteine_C14H20N6O5S + H+_H | 4 | 2.1.1.130 | PP_4827 | -
H++UroporphyrinogenI=>CO2CO2+CoproporphyrinogenI | Uroporphyrinogen I_C40H36N4O16 + 4 H+_H -> 4 CO2 CO2_CO2 + Coproporphyrinogen I_C36H40N4O8 | 4 | 4.1.1.37 | PP_5074 | -
Cob(I)yrinatea,cdiamide+H++ATPC10H12N5O13P3=>Inorganictriphosphate+Adenosylcobyrinatediamide | ATP C10H12N5O13P3_C10H12N5O13P3 + Cob(I)yrinate a,c diamide_C45H56CoN6O12 + H+_H -> Inorganic triphosphate_HO10P3 + Adenosyl cobyrinate diamide_C55H68CoN11O15 | 4 | 2.5.1.17 | PP_1672 | -
Precorrin6A+H++Nicotinamideadeninedinucleotidephosphate-reduced=>Nicotinamideadeninedinucleotidephosphate+Precorrin6B | Nicotinamide adenine dinucleotide phosphate - reduced_C21H26N7O17P3 + Precorrin 6A_C44H47N4O16 + H+_H -> Precorrin 6B_C44H49N4O16 + Nicotinamide adenine dinucleotide phosphate_C21H25N7O17P3 | 4 | 1.3.1.54 | PP_4832 | -
S-Adenosyl-L-methionine+Precorrin6B=>H++Precorrin8+CO2CO2+S-Adenosyl-L-homocysteine | 2 S-Adenosyl-L-methionine_C15H23N6O5S + Precorrin 6B_C44H49N4O16 -> CO2 CO2_CO2 + Precorrin 8_C45H53N4O14 + 2 S-Adenosyl-L-homocysteine_C14H20N6O5S + 2 H+_H | 4 | 2.1.1.132 | PP_4830 | -
H++O2O2+Precorrin3A=>Precorrin3B | Precorrin 3 A_C43H43N4O16 + 0.5 O2 O2_O2 + H+_H -> Precorrin 3B_C43H44N4O17 | 4 | - | PP_4829 | -
S-Adenosyl-L-methionine+Precorrin3B=>H++Precorrin4+S-Adenosyl-L-homocysteine | S-Adenosyl-L-methionine_C15H23N6O5S + Precorrin 3B_C43H44N4O17 -> Precorrin 4_C44H44N4O17 + S-Adenosyl-L-homocysteine_C14H20N6O5S + 3 H+_H | 4 | 2.1.1.131 | PP_4826 | -
S-Adenosyl-L-methionine+Precorrin4=>H++Precorrin5+S-Adenosyl-L-homocysteine | S-Adenosyl-L-methionine_C15H23N6O5S + Precorrin 4_C44H44N4O17 -> Precorrin 5_C45H46N4O17 + S-Adenosyl-L-homocysteine_C14H20N6O5S + H+_H | 4 | 2.1.1.133 | PP_3410 | -
Hydrogenobyrinate+ATPC10H12N5O13P3+H2OH2O+L-Glutamine=>Diphosphate+Hydrogenobyrinatea,cdiamide+H++L-Glutamate+ADPC10H12N5O10P2 | H2O H2O_H2O + 2 ATP C10H12N5O13P3_C10H12N5O13P3 + Hydrogenobyrinate_C45H54N4O14 + 2 L-Glutamine_C5H10N2O3 -> Hydrogenobyrinate a,c diamide_C45H57N6O12 + 2 ADP C10H12N5O10P2_C10H12N5O10P2 + Diphosphate_HO7P2 + H+_H + 2 L-Glutamate_C5H8NO4 | 4 | - | PP_1673 | -

Subsystem: Porphyrin and chlorophyll metabolism